Reactions with no subsystem in Komagataella phaffii GS115 (part 19 of 117)
Subsystem of modelPP_COL (edkerk/pcSecYeastSpecies), a genome-scale metabolic model of Komagataella phaffii GS115. It holds 18080 reactions and 849 genes.

reaction | equation | compartment | EC | gene rule | PMID
Aminobutyraldehyde dehydrogenase, mitochondrial | H2O + NAD+ + 4-Aminobutanal -> 2 H+ + NADH + 4-Aminobutanoate | mitochondrion | - | PAS_chr3_0987 | -
Aminobutyraldehyde dehydrogenase, mitochondrial | H2O + NAD+ + 4-Aminobutanal -> 2 H+ + NADH + 4-Aminobutanoate | mitochondrion | - | PAS_chr4_0043 | -
Aminobutyraldehyde dehydrogenase, mitochondrial | H2O + NAD+ + 4-Aminobutanal -> 2 H+ + NADH + 4-Aminobutanoate | mitochondrion | - | PAS_chr4_0470 | -
adenylate kinase, mitochondrial | ATP + AMP -> 2 ADP | mitochondrion | - | PAS_chr2-1_0111 | -
adenylate kinase, mitochondrial | 2 ADP -> ATP + AMP | mitochondrion | - | PAS_chr2-1_0111 | -
adenylate cyclase | ATP -> Diphosphate + cAMP | cytoplasm | - | PAS_chr1-4_0566 | -
3',5'-cyclic-nucleotide phosphodiesterase | H2O + cAMP -> H+ + AMP | cytoplasm | - | PAS_FragB_0008 | -
3',5'-cyclic-nucleotide phosphodiesterase | H2O + cAMP -> H+ + AMP | cytoplasm | - | PAS_chr1-4_0566 | -
adenylate cyclase | ATP -> Diphosphate + cAMP | cytoplasm | - | PAS_chr4_0356 | -
aldehyde dehydrogenase (acetylaldehyde, NAD), mitochondrial | H2O + NAD+ + Acetaldehyde -> 2 H+ + NADH + Acetate | mitochondrion | - | PAS_chr2-1_0506 | -
aldehyde dehydrogenase (acetylaldehyde, NAD), mitochondrial | H2O + NAD+ + Acetaldehyde -> 2 H+ + NADH + Acetate | mitochondrion | - | PAS_chr3_0987 | -
aldehyde dehydrogenase (acetylaldehyde, NAD), mitochondrial | H2O + NAD+ + Acetaldehyde -> 2 H+ + NADH + Acetate | mitochondrion | - | PAS_chr4_0043 | -
aldehyde dehydrogenase (acetylaldehyde, NAD), mitochondrial | H2O + NAD+ + Acetaldehyde -> 2 H+ + NADH + Acetate | mitochondrion | - | PAS_chr4_0470 | -
amidase | H2O + Indole-3-acetamide -> Ammonium + Indole-3-acetate | cytoplasm | - | PAS_chr3_0283 | -
Adenosine monophosphate deaminase | H2O + H+ + AMP -> Ammonium + IMP | cytoplasm | - | PAS_c121_0009 | -
Ap4A hydrolase, reversible | 2 H+ + 2 ADP -> H2O + P1,P4-Bis(5'-adenosyl) tetraphosphate | cytoplasm | - | PAS_chr2-1_0146 | -
Ap4A hydrolase, reversible | H2O + P1,P4-Bis(5'-adenosyl) tetraphosphate -> 2 H+ + 2 ADP | cytoplasm | - | PAS_chr2-1_0146 | -
Arginyl-tRNA synthetase, mitochondrial | ATP + L-Arginine + tRNA(Arg) -> Diphosphate + AMP + L-Arginyl-tRNA(Arg) | mitochondrion | - | PAS_chr3_0166 | -
asparaginyl-tRNA synthetase, miotchondrial | ATP + L-Asparagine + tRNA(Asn) -> Diphosphate + AMP + L-Asparaginyl-tRNA(Asn) | mitochondrion | - | PAS_chr1-1_0392 | -
ATP adenylyltransferase | H+ + ATP + ADP -> Phosphate + P1,P4-Bis(5'-adenosyl) tetraphosphate | cytoplasm | - | PAS_chr1-1_0323 | -
C-s24 sterol reductase, endoplamic reticular | H+ + NADPH + Ergosta-5,7,22,24,(28)-tetraen-3beta-ol -> NADP + Ergosterol | endoplasmic reticulum | - | PAS_chr4_0063 | -
C-s24 sterol reductase, endoplamic reticular | H+ + NADPH + Ergosta-5,7,22,24,(28)-tetraen-3beta-ol -> NADP + Ergosterol | endoplasmic reticulum | - | PAS_chr4_0737 | -
catalase | 2 H2O2 -> Oxygen + 2 H2O | peroxisome | - | PAS_chr2-2_0131 | -
Cytosine deaminase | H2O + H+ + Cytosine -> Ammonium + Uracil | cytoplasm | - | PAS_chr2-1_0047 | -
cytidylate kinase (CMP) | ATP + CMP -> ADP + CDP | cytoplasm | - | PAS_chr2-1_0543 | -
diacylglycerol pyrophosphate phosphatase, yeast-specific | H2O + Phosphatidate, yeast-specific -> Phosphate + 1,2-Diacylglycerol, yeast-specific | endoplasmic reticulum | - | PAS_chr3_0072 | -
diacylglycerol pyrophosphate phosphatase, yeast-specific | H2O + Phosphatidate, yeast-specific -> Phosphate + 1,2-Diacylglycerol, yeast-specific | endoplasmic reticulum | - | PAS_chr3_0512 | -
dihydroneopterin aldolase | Dihydroneopterin -> 2-Amino-4-hydroxy-6-hydroxymethyl-7,8-dihydropteridine + Glycolaldehyde | mitochondrion | - | PAS_chr2-2_0302 | -
dihydropteroate synthase, mitochondrial | 2-Amino-4-hydroxy-6-hydroxymethyl-7,8-dihydropteridine + 4-Aminobenzoate -> H2O + Dihydropteroate | mitochondrion | - | PAS_chr2-2_0302 | -
2-amino-4-hydroxy-6-hydroxymethyldihydropteridine diphosphokinase, mitochondrial | ATP + 2-Amino-4-hydroxy-6-hydroxymethyl-7,8-dihydropteridine -> H+ + AMP + 2-Amino-4-hydroxy-6-hydroxymethyl-7,8-dihydropteridine diphosphate | mitochondrion | - | PAS_chr2-2_0302 | -
dihydropteroate synthase, mitochondrial | 2-Amino-4-hydroxy-6-hydroxymethyl-7,8-dihydropteridine diphosphate + 4-Aminobenzoate -> Diphosphate + Dihydropteroate | mitochondrion | - | PAS_chr2-2_0302 | -
fatty-acid--CoA ligase (octadecenoate) | ATP + CoA + octadecenoate -> Diphosphate + AMP + Octadecenoyl-CoA | cytoplasm | - | PAS_chr2-1_0785 | -
fatty-acid--CoA ligase (octadecenoate) | ATP + CoA + octadecenoate -> Diphosphate + AMP + Octadecenoyl-CoA | cytoplasm | - | PAS_chr4_0352 | -
fatty-acid--CoA ligase (octadecenoate) | ATP + CoA + octadecenoate -> Diphosphate + AMP + Octadecenoyl-CoA | cytoplasm | - | PAS_chr1-4_0080 | -
fatty-acid--CoA ligase (octadecynoate) | ATP + CoA + octadecadienoate -> Diphosphate + AMP + Octadecynoyl-CoA | cytoplasm | - | PAS_chr2-1_0785 | -
fatty-acid--CoA ligase (octadecynoate) | ATP + CoA + octadecadienoate -> Diphosphate + AMP + Octadecynoyl-CoA | cytoplasm | - | PAS_chr4_0352 | -
fatty-acid--CoA ligase (octadecynoate) | ATP + CoA + octadecadienoate -> Diphosphate + AMP + Octadecynoyl-CoA | cytoplasm | - | PAS_chr1-4_0080 | -
5-formethyltetrahydrofolate cyclo-ligase | ATP + 5-Formyltetrahydrofolate -> Phosphate + ADP + 5,10-Methenyltetrahydrofolate | cytoplasm | - | PAS_chr4_0247 | -
guanylate kinase (GMP:ATP) | ADP + GDP -> ATP + GMP | cytoplasm | - | PAS_chr2-2_0219 | -
GTP cyclohydrolase II | 3 H2O + GTP -> Diphosphate + 2 H+ + Formate + 2,5-Diamino-6-hydroxy-4-(5'-phosphoribosylamino)-pyrimidine | cytoplasm | - | PAS_chr2-1_0736 | -
2,5-diamino-6-ribosylamino-4(3H)-pyrimidinone 5'-phosphate reductase (nadph) | H+ + NADPH + 2,5-Diamino-6-hydroxy-4-(5'-phosphoribosylamino)-pyrimidine -> NADP + 2,5-diamino-6-ribitylamino-4(3H)-pyrimidinone 5'-phosphate | cytoplasm | - | PAS_chr3_0156 | -
2,5-diamino-6-ribitylamino-4(3H)-pyrimidinone 5'-phosphate deaminase | H2O + H+ + 2,5-diamino-6-ribitylamino-4(3H)-pyrimidinone 5'-phosphate -> Ammonium + 5-Amino-6-(5'-phosphoribitylamino)uracil | cytoplasm | - | PAS_chr1-3_0239 | -
5-amino-6-(5-phosphoribosylamino)uracil reductase | NADP + 5-Amino-6-(5'-phosphoribitylamino)uracil -> H+ + NADPH + 5-Amino-6-(5'-phosphoribosylamino)uracil | cytoplasm | - | PAS_chr3_0156 | -
pyrimidine phosphatase | H2O + 5-Amino-6-(5'-phosphoribitylamino)uracil -> Phosphate + 4-(1-D-Ribitylamino)-5-aminouracil | cytoplasm | - | PAS_chr4_0137 | -
GTP diphosphohydrolase | 2 H2O + GTP -> 2 H+ + 2 Phosphate + GMP | cytoplasm | - | PAS_chr1-1_0063 | -
GTP diphosphohydrolase | 2 H2O + GTP -> 2 H+ + 2 Phosphate + GMP | cytoplasm | - | PAS_chr3_1255 | -
hydroxyethylthiazole kinase | ATP + 4-Methyl-5-(2-hydroxyethyl)-thiazole -> H+ + ADP + 4-Methyl-5-(2-phosphoethyl)-thiazole | cytoplasm | - | PAS_chr3_0648 | -
hydroxyethylthiazole kinase | ATP + 4-Methyl-5-(2-hydroxyethyl)-thiazole -> H+ + ADP + 4-Methyl-5-(2-phosphoethyl)-thiazole | cytoplasm | - | PAS_chr3_0843 | -
histidyl-tRNA synthetase, mitochondrial | ATP + L-Histidine + tRNA(His) -> Diphosphate + AMP + L-Histidyl-tRNA(His) | mitochondrion | - | PAS_chr1-3_0244 | -
L-hydroxyproline reductase (NAD) | 2 H+ + NADH + L-1-Pyrroline-3-hydroxy-5-carboxylate -> NAD+ + trans-4-Hydroxy-L-proline | cytoplasm | - | PAS_chr4_0398 | -
lanosterol synthase | (S)-2,3-Epoxysqualene -> Lanosterol | cytoplasm | - | PAS_chr2-1_0391 | -
Lysyl-tRNA synthetase, mitochondrial | ATP + L-Lysine + tRNA(Lys) -> Diphosphate + AMP + L-Lysine-tRNA (Lys) | mitochondrion | - | PAS_chr1-1_0047 | -
NAD kinase | ATP + NAD+ -> H+ + ADP + NADP | cytoplasm | - | PAS_chr4_0912 | -
NAD kinase | ATP + NAD+ -> H+ + ADP + NADP | cytoplasm | - | PAS_chr1-4_0124 | -
NAD kinase, mitochondrial | ATP + NAD+ -> H+ + ADP + NADP | mitochondrion | - | PAS_chr1-4_0124 | -
NAD kinase, mitochondrial | ATP + NAD+ -> H+ + ADP + NADP | mitochondrion | - | PAS_chr4_0912 | -
nucleoside-diphosphatase (GDP) | H2O + GDP -> H+ + Phosphate + GMP | cytoplasm | - | PAS_chr1-1_0063 | -
nucleoside-diphosphatase (GDP) | H2O + GDP -> H+ + Phosphate + GMP | cytoplasm | - | PAS_chr2-2_0017 | -
nucleoside-diphosphate kinase (ATP:GDP) | ATP + GDP -> ADP + GTP | cytoplasm | - | PAS_chr2-2_0059 | -
nucleoside-diphosphate kinase (ATP:GDP) | ADP + GTP -> ATP + GDP | cytoplasm | - | PAS_chr2-2_0059 | -
nucleoside-diphosphate kinase (ATP:GDP) | ATP + GDP -> ADP + GTP | cytoplasm | - | PAS_chr2-1_0769 | -
nucleoside-diphosphate kinase (ATP:GDP) | ADP + GTP -> ATP + GDP | cytoplasm | - | PAS_chr2-1_0769 | -
nucleoside-diphosphate kinase (ATP:UDP) | ATP + UDP -> ADP + UTP | cytoplasm | - | PAS_chr2-2_0059 | -
5'-nucleotidase (CMP) | H2O + CMP -> Phosphate + Cytidine | cytoplasm | - | PAS_chr1-3_0130 | -
cytidine kinase (ATP) | ATP + Cytidine -> H+ + ADP + CMP | cytoplasm | - | PAS_chr2-1_0770 | -
cytidine deaminase | H2O + H+ + Cytidine -> Ammonium + Uridine | cytoplasm | - | PAS_chr3_0726 | -
cytidine kinase (GTP) | GTP + Cytidine -> H+ + GDP + CMP | cytoplasm | - | PAS_chr2-1_0770 | -
nitrilase | 2 H2O + Indole-3-acetonitrile -> Ammonium + Indole-3-acetate | cytoplasm | - | PAS_chr2-1_0037 | -
nitrilase | 2 H2O + Indole-3-acetonitrile -> Ammonium + Indole-3-acetate | cytoplasm | - | PAS_chr2-2_0070 | -
nitrilase | 2 H2O + Indole-3-acetonitrile -> Ammonium + Indole-3-acetate | cytoplasm | - | PAS_chr3_0743 | -
phenylalanyl-tRNA synthetase, mitochondrial | ATP + L-Phenylalanine + tRNA(Phe) -> Diphosphate + AMP + L-Phenylalanyl-tRNA(Phe) | mitochondrion | - | PAS_chr1-4_0558 | -
inorganic diphosphatase | H2O + Diphosphate -> H+ + 2 Phosphate | cytoplasm | - | PAS_chr1-3_0028 | -
inorganic diphosphatase | H2O + Diphosphate -> H+ + 2 Phosphate | cytoplasm | - | PAS_chr1-3_0070 | -
inorganic diphosphatase | H2O + Diphosphate -> H+ + 2 Phosphate | cytoplasm | - | PAS_chr2-1_0101 | -
inorganic diphosphatase | H2O + Diphosphate -> H+ + 2 Phosphate | mitochondrion | - | PAS_chr1-3_0070 | -
porphobilinogen synthase | 2 5-Aminolevulinate -> 2 H2O + H+ + Porphobilinogen | cytoplasm | - | PAS_chr4_0418 | -
hydroxymethylbilane synthase | H2O + 4 Porphobilinogen -> 4 Ammonium + Hydroxymethylbilane | cytoplasm | - | PAS_chr1-4_0303 | -
uroporphyrinogen-III synthase | Hydroxymethylbilane -> H2O + Uroporphyrinogen III | cytoplasm | - | PAS_chr2-1_0533 | -
uroporphyrinogen decarboxylase (uroporphyrinogen III) | 4 H+ + Uroporphyrinogen III -> 4 CO2 + Coproporphyrinogen III | cytoplasm | - | PAS_chr3_0954 | -
coproporphyrinogen oxidase (O2 required) | 2 H+ + Oxygen + Coproporphyrinogen III -> 2 H2O + 2 CO2 + Protoporphyrinogen IX | cytoplasm | - | PAS_chr3_0943 | -
protoporphyrinogen oxidase, mitochondrial | 3 Oxygen + 2 Protoporphyrinogen IX -> 6 H2O + 2 Protoporphyrin | mitochondrion | - | PAS_chr4_0055 | -
Ferrochelatase, mitochondrial | Fe2+ + Protoporphyrin -> 2 H+ + Protoheme | mitochondrion | - | PAS_chr3_0264 | -
Heme O synthase, mitochondrial | H2O + Protoheme + Farnesyl diphosphate -> Diphosphate + Heme O | mitochondrion | - | PAS_chr1-3_0194 | -
Heme O monooxygenase, mitochondrial | Oxygen + NADH + Heme O -> H2O + H+ + NAD+ + Heme A | mitochondrion | - | PAS_chr4_0449 | -
Heme O monooxygenase, mitochondrial | Oxygen + NADH + Heme O -> H2O + H+ + NAD+ + Heme A | mitochondrion | - | PAS_chr3_0058 | -
Heme O monooxygenase, mitochondrial | Oxygen + NADH + Heme O -> H2O + H+ + NAD+ + Heme A | mitochondrion | - | PAS_FragB_0042 | -
Cytochrome c apocytochrome-c-lyase | Protoheme -> Ferricytochrome c | mitochondrion | - | PAS_chr2-2_0293 and PAS_chr2-2_0290 | -
proline oxidase (NAD), mitochondrial | NAD+ + L-Proline -> 2 H+ + NADH + 1-Pyrroline-5-carboxylate | mitochondrion | - | PAS_chr1-3_0269 | -
ribokinase | ATP + D-Ribose -> H+ + ADP + alpha-D-Ribose 5-phosphate | cytoplasm | - | PAS_chr3_0604 | -
sphingoid base-phosphate phosphatase (sphinganine 1-phosphatase), endoplasmic reticulum | H2O + Sphinganine 1-phosphate -> Phosphate + Sphinganine | endoplasmic reticulum | - | PAS_chr3_0597 | -
Squalene epoxidase, endoplasmic reticular (NAD) | H+ + Oxygen + Squalene + NADH -> H2O + (S)-2,3-Epoxysqualene + NAD+ | endoplasmic reticulum | - | PAS_chr3_0124 | -
Squalene epoxidase, endoplasmic reticular (NAD) | H+ + Oxygen + Squalene + NADH -> H2O + (S)-2,3-Epoxysqualene + NAD+ | endoplasmic reticulum | - | PAS_chr4_0953 | -
Squalene epoxidase, endoplasmic reticular (NAD) | H+ + Oxygen + Squalene + NADH -> H2O + (S)-2,3-Epoxysqualene + NAD+ | endoplasmic reticulum | - | PAS_chr4_0737 | -
Squalene epoxidase, endoplasmic reticular (NAD) | H+ + Oxygen + Squalene + NADH -> H2O + (S)-2,3-Epoxysqualene + NAD+ | endoplasmic reticulum | - | PAS_chr4_0149 | -
Squalene epoxidase, endoplasmic reticular (NADP) | H+ + Oxygen + Squalene + NADPH -> H2O + (S)-2,3-Epoxysqualene + NADP | endoplasmic reticulum | - | PAS_chr4_0806 | -
Squalene epoxidase, endoplasmic reticular (NADP) | H+ + Oxygen + Squalene + NADPH -> H2O + (S)-2,3-Epoxysqualene + NADP | endoplasmic reticulum | - | PAS_chr3_0124 | -
succinate dehydrogenase (ubiquinone-6), mitochondrial | Ubiquinone-6 + FADH2 -> Ubiquinol-6 + FAD | mitochondrion | - | PAS_chr3_1111 and PAS_chr2-2_0283 and PAS_chr4_0733 and PAS_chr1-4_0487 and PAS_chr3_0424 | -
threonyl-tRNA synthetase, mitochondrial | ATP + L-Threonine + tRNA(Thr) -> Diphosphate + AMP + L-Threonyl-tRNA(Thr) | mitochondrion | - | PAS_chr2-1_0673 | -
thiamine diphosphokinase | ATP + Thiamine -> H+ + AMP + Thiamine diphosphate | cytoplasm | - | PAS_chr3_0052 | -
Tryptophanyl-tRNA synthetase, mitochondrial | ATP + L-Tryptophan + tRNA(Trp) -> Diphosphate + AMP + L-Tryptophanyl-tRNA(Trp) | mitochondrion | - | PAS_chr2-2_0245 | -
UMP kinase | ADP + UDP -> ATP + UMP | cytoplasm | - | PAS_chr2-1_0543 | -
valyl-tRNA synthetase, mitochondrial | ATP + L-Valine + tRNA(Val) -> Diphosphate + AMP + L-Valyl-tRNA(Val) | mitochondrion | - | PAS_chr3_0754 | -
xylulokinase | ATP + D-Xylulose -> H+ + ADP + D-Xylulose 5-phosphate | cytoplasm | - | PAS_chr1-1_0280 | -
methylisocitrate lyase | methylisocitrate -> Pyruvate + Succinate | mitochondrion | - | PAS_chr1-4_0338 | -
Alcohol oxidase | Oxygen + Methanol -> H2O2 + Formaldehyde | peroxisome | - | PAS_chr4_0821 | -
Dihydroxyacetone synthase | Formaldehyde + D-Xylulose 5-phosphate -> Glyceraldehyde 3-phosphate + Dihydroxyacetone | peroxisome | - | PAS_chr3_0832 | -
Dihydroxyacetone kinase | ATP + Dihydroxyacetone -> H+ + ADP + Dihydroxyacetone phosphate | peroxisome | - | PAS_chr3_0841 | -
fructose-bisphosphate aldolase | Glyceraldehyde 3-phosphate + Dihydroxyacetone phosphate -> D-Fructose 1,6-bisphosphate | peroxisome | - | PAS_chr1-1_0072 | -
fructose-bisphosphate aldolase | D-Fructose 1,6-bisphosphate -> Glyceraldehyde 3-phosphate + Dihydroxyacetone phosphate | peroxisome | - | PAS_chr1-1_0072 | -
fructose-bisphosphate aldolase | Glyceraldehyde 3-phosphate + Dihydroxyacetone phosphate -> D-Fructose 1,6-bisphosphate | peroxisome | - | PAS_chr1-1_0319 | -
fructose-bisphosphate aldolase | D-Fructose 1,6-bisphosphate -> Glyceraldehyde 3-phosphate + Dihydroxyacetone phosphate | peroxisome | - | PAS_chr1-1_0319 | -
Sedoheptulose 1,7-bisphosphate D-glyceraldehyde-3-phosphate-lyase | Dihydroxyacetone phosphate + D-Erythrose 4-phosphate -> Sedoheptulose 1,7-bisphosphate | peroxisome | - | PAS_chr1-1_0072 | -
Sedoheptulose 1,7-bisphosphate D-glyceraldehyde-3-phosphate-lyase | Sedoheptulose 1,7-bisphosphate -> Dihydroxyacetone phosphate + D-Erythrose 4-phosphate | peroxisome | - | PAS_chr1-1_0072 | -
Sedoheptulose 1,7-bisphosphate D-glyceraldehyde-3-phosphate-lyase | Dihydroxyacetone phosphate + D-Erythrose 4-phosphate -> Sedoheptulose 1,7-bisphosphate | peroxisome | - | PAS_chr1-1_0319 | -
Sedoheptulose 1,7-bisphosphate D-glyceraldehyde-3-phosphate-lyase | Sedoheptulose 1,7-bisphosphate -> Dihydroxyacetone phosphate + D-Erythrose 4-phosphate | peroxisome | - | PAS_chr1-1_0319 | -
Sedoheptulose 1,7-bisphosphate D-glyceraldehyde-3-phosphate-lyase | Dihydroxyacetone phosphate + D-Erythrose 4-phosphate -> Sedoheptulose 1,7-bisphosphate | peroxisome | - | PAS_chr2-2_0338 | -
Sedoheptulose 1,7-bisphosphate D-glyceraldehyde-3-phosphate-lyase | Sedoheptulose 1,7-bisphosphate -> Dihydroxyacetone phosphate + D-Erythrose 4-phosphate | peroxisome | - | PAS_chr2-2_0338 | -
transketolase | D-Xylulose 5-phosphate + D-Erythrose 4-phosphate -> Glyceraldehyde 3-phosphate + D-Fructose 6-phosphate | peroxisome | - | PAS_chr3_0834 | -
transketolase | Glyceraldehyde 3-phosphate + D-Fructose 6-phosphate -> D-Xylulose 5-phosphate + D-Erythrose 4-phosphate | peroxisome | - | PAS_chr3_0834 | -
transketolase | D-Xylulose 5-phosphate + D-Erythrose 4-phosphate -> Glyceraldehyde 3-phosphate + D-Fructose 6-phosphate | peroxisome | - | PAS_chr3_0832 | -
transketolase | Glyceraldehyde 3-phosphate + D-Fructose 6-phosphate -> D-Xylulose 5-phosphate + D-Erythrose 4-phosphate | peroxisome | - | PAS_chr3_0832 | -
ribulose 5-phosphate 3-epimerase | D-Ribulose 5-phosphate <-> D-Xylulose 5-phosphate | peroxisome | - | - | -
Dihydroxyacetone synthase | Formaldehyde + D-Xylulose 5-phosphate -> Glyceraldehyde 3-phosphate + Dihydroxyacetone | peroxisome | - | PAS_chr3_0834 | -
transketolase | Glyceraldehyde 3-phosphate + Sedoheptulose 7-phosphate -> D-Xylulose 5-phosphate + alpha-D-Ribose 5-phosphate | peroxisome | - | PAS_chr1-4_0150 | -
transketolase | D-Xylulose 5-phosphate + alpha-D-Ribose 5-phosphate -> Glyceraldehyde 3-phosphate + Sedoheptulose 7-phosphate | peroxisome | - | PAS_chr1-4_0150 | -
transketolase | Glyceraldehyde 3-phosphate + Sedoheptulose 7-phosphate -> D-Xylulose 5-phosphate + alpha-D-Ribose 5-phosphate | peroxisome | - | PAS_chr3_0834 | -
transketolase | D-Xylulose 5-phosphate + alpha-D-Ribose 5-phosphate -> Glyceraldehyde 3-phosphate + Sedoheptulose 7-phosphate | peroxisome | - | PAS_chr3_0834 | -
transketolase | Glyceraldehyde 3-phosphate + Sedoheptulose 7-phosphate -> D-Xylulose 5-phosphate + alpha-D-Ribose 5-phosphate | peroxisome | - | PAS_chr3_0832 | -
transketolase | D-Xylulose 5-phosphate + alpha-D-Ribose 5-phosphate -> Glyceraldehyde 3-phosphate + Sedoheptulose 7-phosphate | peroxisome | - | PAS_chr3_0832 | -
ribose-5-phosphate isomerase | alpha-D-Ribose 5-phosphate -> D-Ribulose 5-phosphate | peroxisome | - | PAS_chr4_0212 | -
ribose-5-phosphate isomerase | D-Ribulose 5-phosphate -> alpha-D-Ribose 5-phosphate | peroxisome | - | PAS_chr4_0212 | -
ribose-5-phosphate isomerase | alpha-D-Ribose 5-phosphate -> D-Ribulose 5-phosphate | peroxisome | - | PAS_chr4_0213 | -
ribose-5-phosphate isomerase | D-Ribulose 5-phosphate -> alpha-D-Ribose 5-phosphate | peroxisome | - | PAS_chr4_0213 | -
Sedoheptulose bisphosphatase | H2O + Sedoheptulose 1,7-bisphosphate -> Phosphate + Sedoheptulose 7-phosphate | peroxisome | - | PAS_chr2-2_0177 | -
fructose-bisphosphatase | H2O + D-Fructose 1,6-bisphosphate -> Phosphate + D-Fructose 6-phosphate | peroxisome | - | PAS_chr3_0868 | -
Alcohol oxidase | Oxygen + Methanol -> H2O2 + Formaldehyde | peroxisome | - | PAS_chr4_0152 | -
alcohol dehydrogenase, reverse rxn (acetaldehyde -> ethanol), mitochondrial | H+ + NADH + Acetaldehyde -> NAD+ + Ethanol | mitochondrion | - | PAS_chr2-1_0472 | -
phosphatidylserine decarboxylase, yeast-specific, Golgi | H+ + phosphatidylserine, yeast-specific -> CO2 + phosphatidylethanolamine, yeast-specific | Golgi | - | PAS_chr3_1127 | -
L-Lactaldehyde:NADP+ 1-oxidoreductase | H+ + NADPH + Methylglyoxal -> NADP + L-Lactaldehyde | cytoplasm | - | PAS_chr3_0744 | -
lactaldehyde dehydrogenase | H2O + NAD+ + L-Lactaldehyde -> 2 H+ + NADH + L-Lactate | cytoplasm | - | - | -
L-Lactaldehyde:NADP+ 1-oxidoreductase | H+ + NADPH + Methylglyoxal -> NADP + L-Lactaldehyde | cytoplasm | - | PAS_chr4_0336 | -
D-arabitol dehydrogenase (D-ribulose-forming) | H+ + NADPH + D-ribulose -> NADP + D-Arabitol | cytoplasm | - | PAS_chr4_0433 | -
DAGL_PP_no_2_fwd_complex_formation | PAS_chr2-1_0794_folding -> DAGL_PP_no_2_fwd_complex | cytoplasm | - | - | -
MAGL_PP_no_2_fwd_complex_formation | PAS_chr2-1_0794_folding -> MAGL_PP_no_2_fwd_complex | cytoplasm | - | - | -
CTPS2_no_1_fwd_complex_formation | PAS_chr4_0994_folding -> CTPS2_no_1_fwd_complex | cytoplasm | - | - | -
HPROb_no_1_fwd_complex_formation | PAS_chr4_0398_folding -> HPROb_no_1_fwd_complex | cytoplasm | - | - | -
P5CR_no_1_fwd_complex_formation | PAS_chr4_0398_folding -> P5CR_no_1_fwd_complex | cytoplasm | - | - | -
RNDR1n_no_1_fwd_complex_formation | PAS_chr4_0284_folding -> RNDR1n_no_1_fwd_complex | cytoplasm | - | - | -
RNDR2n_no_1_fwd_complex_formation | PAS_chr4_0284_folding -> RNDR2n_no_1_fwd_complex | cytoplasm | - | - | -
RNDR3n_no_1_fwd_complex_formation | PAS_chr4_0284_folding -> RNDR3n_no_1_fwd_complex | cytoplasm | - | - | -
RNDR4n_no_1_fwd_complex_formation | PAS_chr4_0284_folding -> RNDR4n_no_1_fwd_complex | cytoplasm | - | - | -
RNTR1_no_1_fwd_complex_formation | PAS_chr4_0284_folding -> RNTR1_no_1_fwd_complex | cytoplasm | - | - | -
RNTR2_no_1_fwd_complex_formation | PAS_chr4_0284_folding -> RNTR2_no_1_fwd_complex | cytoplasm | - | - | -
RNTR3_no_1_fwd_complex_formation | PAS_chr4_0284_folding -> RNTR3_no_1_fwd_complex | cytoplasm | - | - | -
RNTR4_no_1_fwd_complex_formation | PAS_chr4_0284_folding -> RNTR4_no_1_fwd_complex | cytoplasm | - | - | -
THIORDXi_no_1_fwd_complex_formation | PAS_chr2-2_0220_folding -> THIORDXi_no_1_fwd_complex | cytoplasm | - | - | -
THIORDXi_no_2_fwd_complex_formation | PAS_chr4_0284_folding -> THIORDXi_no_2_fwd_complex | cytoplasm | - | - | -
TRDRm_no_2_fwd_complex_formation | PAS_chr4_0284_folding -> TRDRm_no_2_fwd_complex | cytoplasm | - | - | -
THIORDXm_no_1_fwd_complex_formation | PAS_chr4_0284_folding -> THIORDXm_no_1_fwd_complex | cytoplasm | - | - | -
THIORDXm_no_1_rvs_complex_formation | PAS_chr4_0284_folding -> THIORDXm_no_1_rvs_complex | cytoplasm | - | - | -
THIORDXni_no_1_fwd_complex_formation | PAS_chr4_0284_folding -> THIORDXni_no_1_fwd_complex | cytoplasm | - | - | -
THIORDXp_no_1_fwd_complex_formation | PAS_chr4_0284_folding -> THIORDXp_no_1_fwd_complex | cytoplasm | - | - | -
THIORDXp_no_1_rvs_complex_formation | PAS_chr4_0284_folding -> THIORDXp_no_1_rvs_complex | cytoplasm | - | - | -
GLYO_no_1_fwd_complex_formation | PAS_chr3_1033_folding -> GLYO_no_1_fwd_complex | cytoplasm | - | - | -
MAOX_no_3_fwd_complex_formation | PAS_chr1-4_0441_folding -> MAOX_no_3_fwd_complex | cytoplasm | - | - | -
P5CRm_no_1_fwd_complex_formation | PAS_chr4_0398_folding -> P5CRm_no_1_fwd_complex | cytoplasm | - | - | -
PROTRSm_no_1_fwd_complex_formation | PAS_chr1-1_0391_folding -> PROTRSm_no_1_fwd_complex | cytoplasm | - | - | -
AGL_PP_no_2_fwd_complex_formation | PAS_chr2-1_0794_folding -> AGL_PP_no_2_fwd_complex | cytoplasm | - | - | -
PAL_PP_no_2_fwd_complex_formation | PAS_chr2-1_0794_folding -> PAL_PP_no_2_fwd_complex | cytoplasm | - | - | -
13DAMPPO_no_3_fwd_complex_formation | PAS_chr1-4_0441_folding -> 13DAMPPO_no_3_fwd_complex | cytoplasm | - | - | -
PAOX_no_3_fwd_complex_formation | PAS_chr1-4_0441_folding -> PAOX_no_3_fwd_complex | cytoplasm | - | - | -
CTPS1_no_1_fwd_complex_formation | PAS_chr4_0994_folding -> CTPS1_no_1_fwd_complex | cytoplasm | - | - | -
GTHO_no_3_fwd_complex_formation | PAS_chr3_1011_folding -> GTHO_no_3_fwd_complex | cytoplasm | - | - | -
GTHOm_no_2_fwd_complex_formation | PAS_chr3_1011_folding -> GTHOm_no_2_fwd_complex | cytoplasm | - | - | -
HPROa_no_1_fwd_complex_formation | PAS_chr4_0398_folding -> HPROa_no_1_fwd_complex | cytoplasm | - | - | -
PAPSR_no_1_fwd_complex_formation | PAS_chr4_0284_folding -> PAPSR_no_1_fwd_complex | cytoplasm | - | - | -
PROTRS_no_2_fwd_complex_formation | PAS_chr1-1_0391_folding -> PROTRS_no_2_fwd_complex | cytoplasm | - | - | -
RNDR3_no_1_fwd_complex_formation | PAS_chr4_0284_folding -> RNDR3_no_1_fwd_complex | cytoplasm | - | - | -
RNDR4_no_1_fwd_complex_formation | PAS_chr4_0284_folding -> RNDR4_no_1_fwd_complex | cytoplasm | - | - | -
SACCD2_no_1_fwd_complex_formation | PAS_chr1-1_0447_folding -> SACCD2_no_1_fwd_complex | cytoplasm | - | - | -
SACCD2_no_1_rvs_complex_formation | PAS_chr1-1_0447_folding -> SACCD2_no_1_rvs_complex | cytoplasm | - | - | -
TRDR_no_2_fwd_complex_formation | PAS_chr4_0284_folding -> TRDR_no_2_fwd_complex | cytoplasm | - | - | -
TAGL_PP_no_6_fwd_complex_formation | PAS_chr2-1_0794_folding -> TAGL_PP_no_6_fwd_complex | cytoplasm | - | - | -
PAS_FragB_0009 folding into m | PAS_FragB_0009_peptide -> PAS_FragB_0009_folding | mitochondrion | - | - | -
PAS_FragB_0009 Misfolding | PAS_FragB_0009_folding -> PAS_FragB_0009_misfolding | mitochondrion | - | - | -
PAS_FragB_0009 Misfolding | PAS_FragB_0009_misfolding -> PAS_FragB_0009_subunit | mitochondrion | - | - | -
PAS_FragB_0019 folding into n | PAS_FragB_0019_peptide -> PAS_FragB_0019_folding | nucleus | - | - | -
PAS_FragB_0019 Misfolding | PAS_FragB_0019_folding -> PAS_FragB_0019_misfolding | nucleus | - | - | -
PAS_FragB_0019 Misfolding | PAS_FragB_0019_misfolding -> PAS_FragB_0019_subunit | nucleus | - | - | -
PAS_FragB_0040_degradation_misfolding_c | PAS_FragB_0040_misfolding -> PAS_FragB_0040_subunit | cytoplasm | - | - | -
r_PAS_FragB_0040_subunit_degradation | 687 H2O + 687 ATP + PAS_FragB_0040_subunit -> 687 H+ + 687 Phosphate + 19 L-Glutamine + 39 L-Glutamate + 687 ADP + 8 L-Methionine + 45 L-Serine + 39 L-Alanine + 30 L-Aspartate + 31 Glycine + 24 L-Asparagine + 31 L-Arginine + 2 L-Tryptophan + 26 L-Phenylalanine + 26 L-Lysine + 19 L-Tyrosine + 15 L-Threonine + 8 L-Cysteine + 63 L-Leucine + 13 L-Histidine + 34 L-Valine + 22 L-Proline + 36 L-Isoleucine | cytoplasm | - | - | -
PAS FragB 0040 OG M1 M8 GLNG Golgi N linked glycosylation I sec Och1p complex | GDP-D-mannose + PAS_FragB_0040_OG_M1_M8 -> GDP + PAS_FragB_0040_OG_M1_M8_GNG_G1 | Golgi | - | - | -
PAS FragB 0040 OG M1 M8 GLNG Golgi N linked glycosylation II sec MPOLI complex | 1.8 GDP-D-mannose + PAS_FragB_0040_OG_M1_M8_GNG_G1 -> 1.8 GDP + PAS_FragB_0040_OG_M1_M8_GNG_G2 | Golgi | - | - | -
PAS FragB 0040 OG M1 M8 GLNG Golgi N linked glycosylation III sec MPoLII complex | 6 GDP-D-mannose + PAS_FragB_0040_OG_M1_M8_GNG_G2 -> 6 GDP + PAS_FragB_0040_OG_M1_M8_GNG_G3 | Golgi | - | - | -
PAS FragB 0040 OG M1 M8 GLNG Golgi N linked glycosylation II sec Mnn2pA complex | 0.2 GDP-D-mannose + PAS_FragB_0040_OG_M1_M8_GNG_G3 -> 0.2 GDP + PAS_FragB_0040_OG_M1_M8_GNG_G4 | Golgi | - | - | -
PAS FragB 0040 OG M1 M8 GNG G4 GLOG Golgi O linked manosylation I sec KTR complex | 2 GDP-D-mannose + PAS_FragB_0040_OG_M1_M8_GNG_G4 -> 2 GDP + PAS_FragB_0040_OG_M1_M8_GNG_G4_GOG_G1 | Golgi | - | - | -
PAS_FragB_0040_OG_M1_M8_GNG_G4_GOG_G1 Mature | PAS_FragB_0040_OG_M1_M8_GNG_G4_GOG_G1 -> PAS_FragB_0040_OG_M1_M8_GNG_G4_GOG_G1_mature | Golgi | - | - | -
PAS FragB 0040 OG M1 M8 GLNG Golgi N linked glycosylation II sec Mnn2pB complex | 0.2 GDP-D-mannose + PAS_FragB_0040_OG_M1_M8_GNG_G3 -> 0.2 GDP + PAS_FragB_0040_OG_M1_M8_GNG_G4 | Golgi | - | - | -
PAS FragB 0040 OG M1 M8 GLNG Golgi N linked glycosylation II sec Mnn2pC complex | 0.2 GDP-D-mannose + PAS_FragB_0040_OG_M1_M8_GNG_G3 -> 0.2 GDP + PAS_FragB_0040_OG_M1_M8_GNG_G4 | Golgi | - | - | -
PAS_FragB_0040_OG_M1_M8_GNG_G4_GOG_G1_mature_GLER3_final demand | PAS_FragB_0040_mature -> PAS_FragB_0040_folding | endoplasmic reticulum | - | - | -
PAS_FragB_0042 folding into m | PAS_FragB_0042_peptide -> PAS_FragB_0042_folding | mitochondrion | - | - | -
PAS_FragB_0042 Misfolding | PAS_FragB_0042_folding -> PAS_FragB_0042_misfolding | mitochondrion | - | - | -
PAS_FragB_0042 Misfolding | PAS_FragB_0042_misfolding -> PAS_FragB_0042_subunit | mitochondrion | - | - | -
PAS_FragB_0053 folding into m | PAS_FragB_0053_peptide -> PAS_FragB_0053_folding | mitochondrion | - | - | -
PAS_FragB_0053 Misfolding | PAS_FragB_0053_folding -> PAS_FragB_0053_misfolding | mitochondrion | - | - | -
PAS_FragB_0053 Misfolding | PAS_FragB_0053_misfolding -> PAS_FragB_0053_subunit | mitochondrion | - | - | -
PAS c034 0024 ERAD misfold sec Kar2p complex | 16 ATP + 16 H2O + PAS_c034_0024 -> 16 ADP + 16 Phosphate + 16 H+ + PAS_c034_0024_misf | endoplasmic reticulum | - | - | -
PAS_c034_0024_ERAD2B | PAS_c034_0024_misf -> PAS_c034_0024_misf_G1 | endoplasmic reticulum | - | - | -
PAS_c034_0024_ER no real function3 | PAS_c034_0024_misf_G1 -> PAS_c034_0024_misf_G2 | endoplasmic reticulum | - | - | -
PAS_c034_0024_ER no real function4 | PAS_c034_0024_misf_G2 -> PAS_c034_0024_misf_G3 | endoplasmic reticulum | - | - | -
PAS c034 0024 GPImisfoldII | PAS_c034_0024_misf_G3 -> PAS_c034_0024_misf_G4 | endoplasmic reticulum | - | - | -
PAS_c034_0024_Survaliancecplx formation of misfoled protein_Yos9p_Hrd3p_Hrd1p_Usa1p_Der1p | PAS_c034_0024_misf_G4 -> PAS_c034_0024_misf_G5 | endoplasmic reticulum | - | - | -
PAS_c034_0024_cycle_accumulation | PAS_c034_0024_misf -> PAS_c034_0024_misf2 | endoplasmic reticulum | - | - | -
PAS c034 0024 cycle accumulation sec acc kar2p complex | 160 ATP + 160 H2O + PAS_c034_0024_misf2 -> 160 ADP + 160 Phosphate + 160 H+ + PAS_c034_0024_misfolding_acc | endoplasmic reticulum | - | - | -
PAS c034 0024 ERAD sec Dsk2p Rad23p Uba1p complex | PAS_c034_0024_misf_G6 -> PAS_c034_0024_misfolding | cytoplasm | - | - | -
PAS_c034_0024_degradation_misfolding_c | PAS_c034_0024_misfolding -> PAS_c034_0024_subunit | cytoplasm | - | - | -
r_PAS_c034_0024_subunit_degradation | 822 H2O + 822 ATP + PAS_c034_0024_subunit -> 822 H+ + 822 Phosphate + 18 L-Glutamine + 41 L-Glutamate + 822 ADP + 19 L-Methionine + 44 L-Serine + 49 L-Alanine + 28 L-Aspartate + 37 Glycine + 28 L-Asparagine + 34 L-Arginine + 24 L-Tryptophan + 40 L-Phenylalanine + 29 L-Lysine + 28 L-Tyrosine + 33 L-Threonine + 6 L-Cysteine + 58 L-Leucine + 9 L-Histidine + 34 L-Valine + 24 L-Proline + 51 L-Isoleucine | cytoplasm | - | - | -
PAS_c034_0024_COPII_TransM_ERGL1B_sec_Sec12p_Sar1p_Sec23p_Sec24p_Bet1p_Bos1p_complex Pre budding complex forming for soluble proteins | H2O + GTP + PAS_c034_0024 -> Phosphate + H+ + GDP + PAS_c034_0024_COP_coated | endoplasmic reticulum | - | - | -
PAS_c034_0024_COPII_TransM_ERGL1B_sec_Sec12p_Sar1p_Shl23p_Lst1p_Bet1p_Bos1p_complex Pre budding complex forming for soluble proteins | H2O + GTP + PAS_c034_0024 -> Phosphate + H+ + GDP + PAS_c034_0024_COP_coated | endoplasmic reticulum | - | - | -
PAS_c034_0024 Mature | PAS_c034_0024 -> PAS_c034_0024_mature | Golgi | - | - | -
PAS c034 0025 ERAD misfold sec Kar2p complex | 7 ATP + 7 H2O + PAS_c034_0025 -> 7 ADP + 7 Phosphate + 7 H+ + PAS_c034_0025_misf | endoplasmic reticulum | - | - | -
PAS_c034_0025_ERAD2B | PAS_c034_0025_misf -> PAS_c034_0025_misf_G1 | endoplasmic reticulum | - | - | -
PAS_c034_0025_ER no real function3 | PAS_c034_0025_misf_G1 -> PAS_c034_0025_misf_G2 | endoplasmic reticulum | - | - | -
PAS_c034_0025_ER no real function4 | PAS_c034_0025_misf_G2 -> PAS_c034_0025_misf_G3 | endoplasmic reticulum | - | - | -
PAS c034 0025 GPImisfoldII | PAS_c034_0025_misf_G3 -> PAS_c034_0025_misf_G4 | endoplasmic reticulum | - | - | -
PAS c034 0025 sec Ubc6p Ubc7p Hrd1p Hrd3p Der1p complex | PAS_c034_0025_misf_G4 -> PAS_c034_0025_misf_G5 | endoplasmic reticulum | - | - | -
PAS_c034_0025_ERADM2_sec_Ubc6p_Ubc7p_Doa10p_complex | PAS_c034_0025_misf_G4 -> PAS_c034_0025_misf_G5 | endoplasmic reticulum | - | - | -
PAS_c034_0025_cycle_accumulation | PAS_c034_0025_misf -> PAS_c034_0025_misf2 | endoplasmic reticulum | - | - | -
PAS c034 0025 cycle accumulation sec acc kar2p complex | 70 ATP + 70 H2O + PAS_c034_0025_misf2 -> 70 ADP + 70 Phosphate + 70 H+ + PAS_c034_0025_misfolding_acc | endoplasmic reticulum | - | - | -
PAS c034 0025 ERAD sec Dsk2p Rad23p Uba1p complex | PAS_c034_0025_misf_G6 -> PAS_c034_0025_misfolding | cytoplasm | - | - | -
PAS_c034_0025_degradation_misfolding_c | PAS_c034_0025_misfolding -> PAS_c034_0025_subunit | cytoplasm | - | - | -
r_PAS_c034_0025_subunit_degradation | 354 H2O + 354 ATP + PAS_c034_0025_subunit -> 354 H+ + 354 Phosphate + 5 L-Glutamine + 16 L-Glutamate + 354 ADP + 8 L-Methionine + 14 L-Serine + 8 L-Alanine + 8 L-Aspartate + 17 Glycine + 13 L-Asparagine + 10 L-Arginine + 9 L-Tryptophan + 25 L-Phenylalanine + 14 L-Lysine + 22 L-Tyrosine + 20 L-Threonine + 2 L-Cysteine + 32 L-Leucine + 6 L-Histidine + 14 L-Valine + 7 L-Proline + 24 L-Isoleucine | cytoplasm | - | - | -
PAS_c034_0025_COPII_TransM_ERGL1B_sec_Sec12p_Sar1p_Sec23p_Sec24p_Bet1p_Bos1p_complex Pre budding complex forming for soluble proteins | H2O + GTP + PAS_c034_0025 -> Phosphate + H+ + GDP + PAS_c034_0025_COP_coated | endoplasmic reticulum | - | - | -
PAS_c034_0025_COPII_TransM_ERGL1B_sec_Sec12p_Sar1p_Shl23p_Lst1p_Bet1p_Bos1p_complex Pre budding complex forming for soluble proteins | H2O + GTP + PAS_c034_0025 -> Phosphate + H+ + GDP + PAS_c034_0025_COP_coated | endoplasmic reticulum | - | - | -
PAS_c034_0025 Mature | PAS_c034_0025 -> PAS_c034_0025_mature | Golgi | - | - | -
PAS_c034_0037_degradation_misfolding_c | PAS_c034_0037_misfolding -> PAS_c034_0037_subunit | cytoplasm | - | - | -
r_PAS_c034_0037_subunit_degradation | 514 H2O + 514 ATP + PAS_c034_0037_subunit -> 514 H+ + 514 Phosphate + 12 L-Glutamine + 13 L-Glutamate + 514 ADP + 6 L-Methionine + 33 L-Serine + 25 L-Alanine + 17 L-Aspartate + 16 Glycine + 19 L-Asparagine + 16 L-Arginine + 9 L-Tryptophan + 30 L-Phenylalanine + 14 L-Lysine + 18 L-Tyrosine + 18 L-Threonine + 5 L-Cysteine + 55 L-Leucine + 9 L-Histidine + 32 L-Valine + 16 L-Proline + 34 L-Isoleucine | cytoplasm | - | - | -
PAS c034 0037 M8 GLNG Golgi N linked glycosylation I sec Och1p complex | 2 GDP-D-mannose + PAS_c034_0037_M8 -> 2 GDP + PAS_c034_0037_M8_GNG_G1 | Golgi | - | - | -
PAS c034 0037 M8 GLNG Golgi N linked glycosylation II sec MPOLI complex | 3.6 GDP-D-mannose + PAS_c034_0037_M8_GNG_G1 -> 3.6 GDP + PAS_c034_0037_M8_GNG_G2 | Golgi | - | - | -
PAS c034 0037 M8 GLNG Golgi N linked glycosylation III sec MPoLII complex | 12 GDP-D-mannose + PAS_c034_0037_M8_GNG_G2 -> 12 GDP + PAS_c034_0037_M8_GNG_G3 | Golgi | - | - | -
PAS c034 0037 M8 GLNG Golgi N linked glycosylation II sec Mnn2pA complex | 0.4 GDP-D-mannose + PAS_c034_0037_M8_GNG_G3 -> 0.4 GDP + PAS_c034_0037_M8_GNG_G4 | Golgi | - | - | -
PAS_c034_0037_M8_GNG_G4 Mature | PAS_c034_0037_M8_GNG_G4 -> PAS_c034_0037_M8_GNG_G4_mature | Golgi | - | - | -
PAS c034 0037 M8 GLNG Golgi N linked glycosylation II sec Mnn2pB complex | 0.4 GDP-D-mannose + PAS_c034_0037_M8_GNG_G3 -> 0.4 GDP + PAS_c034_0037_M8_GNG_G4 | Golgi | - | - | -
PAS c034 0037 M8 GLNG Golgi N linked glycosylation II sec Mnn2pC complex | 0.4 GDP-D-mannose + PAS_c034_0037_M8_GNG_G3 -> 0.4 GDP + PAS_c034_0037_M8_GNG_G4 | Golgi | - | - | -
PAS_c121_0002_degradation_misfolding_c | PAS_c121_0002_misfolding -> PAS_c121_0002_subunit | cytoplasm | - | - | -
r_PAS_c121_0002_subunit_degradation | 581 H2O + 581 ATP + PAS_c121_0002_subunit -> 581 H+ + 581 Phosphate + 12 L-Glutamine + 34 L-Glutamate + 581 ADP + 7 L-Methionine + 34 L-Serine + 26 L-Alanine + 27 L-Aspartate + 18 Glycine + 16 L-Asparagine + 27 L-Arginine + 2 L-Tryptophan + 31 L-Phenylalanine + 28 L-Lysine + 17 L-Tyrosine + 22 L-Threonine + 9 L-Cysteine + 44 L-Leucine + 9 L-Histidine + 31 L-Valine + 18 L-Proline + 36 L-Isoleucine | cytoplasm | - | - | -
PAS c121 0002 M8 GLNG Golgi N linked glycosylation I sec Och1p complex | GDP-D-mannose + PAS_c121_0002_M8 -> GDP + PAS_c121_0002_M8_GNG_G1 | Golgi | - | - | -
PAS c121 0002 M8 GLNG Golgi N linked glycosylation II sec MPOLI complex | 1.8 GDP-D-mannose + PAS_c121_0002_M8_GNG_G1 -> 1.8 GDP + PAS_c121_0002_M8_GNG_G2 | Golgi | - | - | -
PAS c121 0002 M8 GLNG Golgi N linked glycosylation III sec MPoLII complex | 6 GDP-D-mannose + PAS_c121_0002_M8_GNG_G2 -> 6 GDP + PAS_c121_0002_M8_GNG_G3 | Golgi | - | - | -
PAS c121 0002 M8 GLNG Golgi N linked glycosylation II sec Mnn2pA complex | 0.2 GDP-D-mannose + PAS_c121_0002_M8_GNG_G3 -> 0.2 GDP + PAS_c121_0002_M8_GNG_G4 | Golgi | - | - | -
PAS_c121_0002_M8_GNG_G4 Mature | PAS_c121_0002_M8_GNG_G4 -> PAS_c121_0002_M8_GNG_G4_mature | Golgi | - | - | -
PAS c121 0002 M8 GLNG Golgi N linked glycosylation II sec Mnn2pB complex | 0.2 GDP-D-mannose + PAS_c121_0002_M8_GNG_G3 -> 0.2 GDP + PAS_c121_0002_M8_GNG_G4 | Golgi | - | - | -
PAS c121 0002 M8 GLNG Golgi N linked glycosylation II sec Mnn2pC complex | 0.2 GDP-D-mannose + PAS_c121_0002_M8_GNG_G3 -> 0.2 GDP + PAS_c121_0002_M8_GNG_G4 | Golgi | - | - | -
PAS chr1-1 0002 ERAD misfold sec Kar2p complex | 22 ATP + 22 H2O + PAS_chr1-1_0002 -> 22 ADP + 22 Phosphate + 22 H+ + PAS_chr1-1_0002_misf | endoplasmic reticulum | - | - | -
PAS_chr1-1_0002_ERAD2B | PAS_chr1-1_0002_misf -> PAS_chr1-1_0002_misf_G1 | endoplasmic reticulum | - | - | -
PAS_chr1-1_0002_ER no real function3 | PAS_chr1-1_0002_misf_G1 -> PAS_chr1-1_0002_misf_G2 | endoplasmic reticulum | - | - | -
PAS_chr1-1_0002_ER no real function4 | PAS_chr1-1_0002_misf_G2 -> PAS_chr1-1_0002_misf_G3 | endoplasmic reticulum | - | - | -
PAS chr1-1 0002 GPImisfoldII | PAS_chr1-1_0002_misf_G3 -> PAS_chr1-1_0002_misf_G4 | endoplasmic reticulum | - | - | -
PAS_chr1-1_0002_Survaliancecplx formation of misfoled protein_Yos9p_Hrd3p_Hrd1p_Usa1p_Der1p | PAS_chr1-1_0002_misf_G4 -> PAS_chr1-1_0002_misf_G5 | endoplasmic reticulum | - | - | -
PAS_chr1-1_0002_cycle_accumulation | PAS_chr1-1_0002_misf -> PAS_chr1-1_0002_misf2 | endoplasmic reticulum | - | - | -
PAS chr1-1 0002 cycle accumulation sec acc kar2p complex | 220 ATP + 220 H2O + PAS_chr1-1_0002_misf2 -> 220 ADP + 220 Phosphate + 220 H+ + PAS_chr1-1_0002_misfolding_acc | endoplasmic reticulum | - | - | -
PAS chr1-1 0002 ERAD sec Dsk2p Rad23p Uba1p complex | PAS_chr1-1_0002_misf_G6 -> PAS_chr1-1_0002_misfolding | cytoplasm | - | - | -
PAS_chr1-1_0002_degradation_misfolding_c | PAS_chr1-1_0002_misfolding -> PAS_chr1-1_0002_subunit | cytoplasm | - | - | -